709_or_mb1_mdr_rdr_dp_mb2_lib_bz_fix (JorgeAEP/JorgeEspejel_MasterThesis): Carbohydrates and related molecules
Organism: an organism or community that the file does not name
14 reactions and 13 genes.
The model file names no subsystems; reactions are grouped by the subsystem or pathway that their identifiers have in BiGG, VMH, KEGG or MetaCyc, so a group may be only a fragment of its pathway.

- H2O + NAD+ + Propanal → 2 H+ + NADH + Propionate (n-C3:0) in the cytosol. Aldehyde dehydrogenase  propanal  NAD, encoded by BFONLB_03067. MetaNetX MNXR95751.
- H2O + NAD+ + Aminoacetaldehyde C2H5NO → Glycine + 2 H+ + NADH in the cytosol. Aldehyde dehydrogenase  aminoacetaldehyde  NAD, encoded by BFONLB_03067. MetaNetX MNXR95752.
- H2O + S Methylmalonate semialdehyde + NAD+ → 2 H+ + Methylmalonate + NADH in the cytosol. Aldehyde dehydrogenase  methylmalonate semialdehyde  NAD, encoded by BFONLB_03067. MetaNetX MNXR95756.
- H2O + Hexanal + NAD+ → 2 H+ + Hexanoate (n-C6:0) + NADH in the cytosol. Aldehyde dehydrogenase  hexanal  NAD (EC 1.2.1.3, 1.2.1.36, 1.2.1.48, 1.2.1.5), encoded by BFONLB_03067. MetaNetX MNXR95758.
- L-Arabinose + H+ + NADPH ⇌ L Arabinitol + NADP+ in the cytosol. Arabinose reductase (EC 1.1.1.2, 1.1.1.21), encoded by BFONLB_05700 or BFONLB_06360. MetaNetX MNXR95911.
- Formamide + H2O → Formate + Ammonium in the cytosol. FORAMD (EC 3.5.1.49), encoded by BFONLB_01794 or BFONLB_03371. Rhea 21948, 21949; KEGG R00524; MetaNetX MNXR99615.
- 2 Glyoxylate + H+ → 2 Hydroxy 3 oxopropanoate + CO2 in the cytosol. Glyoxalate carboligase (EC 4.1.1.47), no gene assigned. Rhea 10136, 10137; KEGG R00013; MetaNetX MNXR100303.
- (R)-Glycerate + NAD+ ⇌ 2 Hydroxy 3 oxopropanoate + H+ + NADH in the cytosol. 2 hydroxy 3 oxopropionate reductase  NAD (EC 1.1.1.60), encoded by BFONLB_01684. Rhea 18845, 18846; KEGG R01745; MetaNetX MNXR100682.
- ATP + D Gluconate ⇌ 6-Phospho-D-gluconate + ADP + H+ in the cytosol. Gluconokinase (EC 2.7.1.12), encoded by BFONLB_02545. Rhea 19433, 19434; KEGG R01737; MetaNetX MNXR100390.
- 2-Inosose + ATP → ADP + Dihydroxyacetone phosphate + 2 H+ + Malonate semialdehyde in the cytosol. Inositol catabolic reactions  lumped, no gene assigned. MetaNetX MNXR100843.
- 2-Methylcitrate ⇌ Methylisocitrate in the cytosol. Methyl cis aconitase, encoded by BFONLB_03618. MetaNetX MNXR95385.
- Dextrin + 2 H2O → 2 D-Glucose in the cytosol. Maltodextrin glucosidase  dextrin, encoded by BFONLB_01713. MetaNetX MNXR101624.
- H2O + Salicin 6-phosphate → 2 Hydroxymethyl phenol + D-Glucose 6-phosphate in the cytosol. Salicin 6 phosphate glucohydrolase (EC 3.2.1.86), encoded by BFONLB_06249. MetaNetX MNXR95104.
- FADH2 [cytosol] + 2 H+ [extracellular space] + Menaquinone 7 [cytosol] → FAD [cytosol] + 2 H+ [cytosol] + Menaquinol 7 [cytosol]. Succinate dehydrogenase, encoded by BFONLB_06926 and BFONLB_06927 and BFONLB_06928. MetaNetX MNXR104631.

Genes: BFONLB_03067, BFONLB_05700, BFONLB_06360, BFONLB_01794, BFONLB_03371, BFONLB_02545, BFONLB_01684, BFONLB_03618, BFONLB_01713, BFONLB_06249, BFONLB_06926, BFONLB_06927, BFONLB_06928